One subsystem of Path2Models BMID000000140434, a genome-scale metabolic model of Pseudomonas fluorescens (strain SBW25): 15 reactions and 39 genes.
The model assigns no subsystems; reactions are grouped by the KEGG pathway of their KEGG reaction, so a group may be only a fragment of its pathway. Arrows are two-way because the pipeline did not curate directions.

reaction | equation | compartment | EC | gene rule | PMID
O3-acetyl-L-serine:hydrogen-sulfide 2-amino-2-carboxyethyltransferase | acetate + L-cysteine zwitterion ⇌ O-acetyl-L-serine zwitterion + hydrogen sulfide | intracellular | 2.5.1.47, 2.5.1.49, 2.5.1.65, 4.2.99.8 | PFLU1333 or PFLU1540 or PFLU4507 or PFLU4625 or MetaCyc_GBYM_4192_MONOMER or MetaCyc_GBYM_4082_MONOMER or MetaCyc_GBYM_5547_MONOMER | -
acetyl-CoA:L-serine O-acetyltransferase | CoA + O-acetyl-L-serine zwitterion ⇌ acetyl-CoA(4-) + L-serine | intracellular | 2.3.1.30 | PFLU0248 or PFLU4626 or PFLU5070 or MetaCyc_GBYM_4193_MONOMER or MetaCyc_GBYM_4618_MONOMER or MetaCyc_GBYM_6174_MONOMER | -
O4-succinyl-L-homoserine:hydrogen sulfide S-(3-amino-3-carboxypropyl)transferase | O-succinyl-L-homoserinate(1-) + hydrogen sulfide ⇌ homocysteine zwitterion + succinate(2-) | intracellular | 2.5.1.-, 2.5.1.48, 4.2.99.9 | PFLU4182 or PFLU3407 or MetaCyc_GBYM_596_MONOMER or MetaCyc_GBYM_3776_MONOMER | -
Taurine, 2-oxoglutarate:O2 oxidoreductase (sulfite-forming) | CO(2) + ammonioacetaldehyde + succinate(2-) + HSO(3)(-) ⇌ 2-oxoglutarate + taurine + dioxygen | intracellular | 1.14.11.17 | PFLU0123 or PFLU0203 or PFLU0252 or MetaCyc_GBYM_431_MONOMER or MetaCyc_GBYM_6199_MONOMER | -
alkanesulfonate, reduced-FMN:oxygen oxidoreductase | 2 H(+) + H2O + aldehyde + flavin mononucleotide + HSO(3)(-) ⇌ FMNH2 + dioxygen + an alkanesulfonate | intracellular | 1.14.14.5 | MetaCyc_GBYM_6181_MONOMER or MetaCyc_GBYM_6182_MONOMER | -
hydrogen-sulfide:NADP+ oxidoreductase | 3 H2O + 3 NADP(+) + hydrogen sulfide ⇌ 3 H(+) + 3 NADPH + HSO(3)(-) | intracellular | 1.8.1.2, 1.8.2.2 | PFLU0808 or PFLU2657 or MetaCyc_GBYM_3033_MONOMER | -
adenosine 3',5'-bisphosphate,sulfite:oxidized-thioredoxin oxidoreductase (3'-phosphoadenosine-5'-phosphosulfate -forming) | H(+) + thioredoxin disulfide + adenosine 3',5'-bisphosphate + HSO(3)(-) ⇌ thioredoxin + 3'-phosphoadenosine-5'-phosphosulfate | intracellular | 1.8.4.8 | PFLU4642 or MetaCyc_GBYM_4209_MONOMER | -
ATP:adenylylsulfate 3'-phosphotransferase | H(+) + 3'-phosphoadenosine-5'-phosphosulfate + ADP ⇌ adenosine 5'-phosphosulfate + ATP | intracellular | 2.7.1.25 | PFLU0761 or PFLU2097 or PFLU0284 or MetaCyc_GBYM_5545_MONOMER | -
ATP:sulfate adenylyltransferase | H(+) + ATP + sulfate ⇌ diphosphate(3-) + adenosine 5'-phosphosulfate | intracellular | 2.7.7.4 | PFLU0760 or PFLU0761 or MetaCyc_GBYM_4191_MONOMER or MetaCyc_GBYM_5546_MONOMER or MetaCyc_GBYM_5548_MONOMER | -
3'-Phospho-5'-adenylyl sulfate 3'-phosphohydrolase | H2O + 3'-phosphoadenosine-5'-phosphosulfate ⇌ adenosine 5'-phosphosulfate + phosphate | intracellular | 3.1.3.7 | PFLU0284 or PFLU0761 or PFLU2097 | -
ADP:sulfate adenylyltransferase | H(+) + sulfate + ADP ⇌ adenosine 5'-phosphosulfate + phosphate | intracellular | 2.7.7.5 | PFLU0760 or PFLU0761 | -
Adenylylsulfate sulfohydrolase | H2O + adenosine 5'-phosphosulfate ⇌ 2 H(+) + AMP + sulfate | intracellular | 3.6.2.1 | PFLU0760 or PFLU0761 | -
Hydrogen-sulfide:ferredoxin oxidoreductase | 8 H(+) + 3 reduced ferredoxin + HSO(3)(-) ⇌ 3 oxidized ferredoxin + 3 H2O + hydrogen sulfide | intracellular | 1.8.7.1 | PFLU0808 or PFLU2657 | -
hydrogen-sulfide:acceptor oxidoreductase | 3 H2O + hydrogen sulfide + an oxidized electron acceptor ⇌ 6 H(+) + AH2 + HSO(3)(-) | intracellular | 1.8.99.1 | PFLU0808 or PFLU2657 | -
thiosulfate:cyanide sulfurtranserase | H(+) + hydrogen cyanide + trioxidosulfanidosulfate(1-) ⇌ H(+) + isothiocyanic acid + HSO(3)(-) | intracellular | 2.8.1.1 | MetaCyc_GBYM_5686_MONOMER or MetaCyc_GBYM_6039_MONOMER | -

Genes: PFLU0760, PFLU0761, MetaCyc_GBYM_4191_MONOMER, MetaCyc_GBYM_5546_MONOMER, MetaCyc_GBYM_5548_MONOMER, PFLU2097, PFLU0284, MetaCyc_GBYM_5545_MONOMER, PFLU4182, PFLU3407, MetaCyc_GBYM_596_MONOMER, MetaCyc_GBYM_3776_MONOMER, PFLU1333, PFLU1540, PFLU4507, PFLU4625, MetaCyc_GBYM_4192_MONOMER, MetaCyc_GBYM_4082_MONOMER, MetaCyc_GBYM_5547_MONOMER, PFLU0248, PFLU4626, PFLU5070, MetaCyc_GBYM_4193_MONOMER, MetaCyc_GBYM_4618_MONOMER, MetaCyc_GBYM_6174_MONOMER, PFLU0123, PFLU0203, PFLU0252, MetaCyc_GBYM_431_MONOMER, MetaCyc_GBYM_6199_MONOMER, PFLU4642, MetaCyc_GBYM_4209_MONOMER, PFLU0808, PFLU2657, MetaCyc_GBYM_3033_MONOMER, MetaCyc_GBYM_5686_MONOMER, MetaCyc_GBYM_6039_MONOMER, MetaCyc_GBYM_6181_MONOMER, MetaCyc_GBYM_6182_MONOMER

Subsystem: Sulfur metabolism